ThominisUnknown (maureencarey/paradigm): Phospholipid Biosynthesis
Organism: an organism or community that the file does not name
7 reactions and 8 genes.
The model file names no subsystems; reactions are grouped by the subsystem or pathway that their identifiers have in BiGG, VMH, KEGG or MetaCyc, so a group may be only a fragment of its pathway.

reaction | equation | compartment | EC | gene rule | PMID
PI35BP5P_SC: 1 phosphatidylinositol 3 5 bisphosphate 5 phosphatase  yeast specific | H2O + 0.01 1 Phosphatidyl D myo inositol 3 5 bisphosphate yeast specific → Phosphate + 0.01 Phosphatidyl 1D myo 3 inositol yeast specific | cytosol | - | THOM_0378-t26_1-p1 or THOM_0539-t26_1-p1 | -
PIN3K_SC: 1 phosphatidylinositol 3 kinase  yeast specific | ATP + 0.01 Phosphatidyl 1D myo inositol yeast specific → ADP + H+ + 0.01 Phosphatidyl 1D myo 3 inositol yeast specific | cytosol | - | THOM_0864-t26_1-p1 | -
DAGCPT_SC: Diacylglycerol cholinephosphotransferase  yeast specific | 0.01 1 2 Diacylglycerol yeast specific + CDPcholine → CMP + H+ + 0.01 Phosphatidylcholine yeast specific | cytosol | - | THOM_2194-t26_1-p1 | -
ETHAPT_SC: Ethanolaminephosphotransferase  yeast specific | 0.01 1 2 Diacylglycerol yeast specific + CDPethanolamine → CMP + H+ + 0.01 Phosphatidylethanolamine yeast specific | cytosol | - | THOM_2194-t26_1-p1 | -
PI45BP5P_SC: 1 phosphatidylinositol 4 5 bisphosphate 5 phosphatase  yeast specific | H2O + 0.01 1 Phosphatidyl D myo inositol 4 5 bisphosphate yeast specific → Phosphate + 0.01 Phosphatidyl 1D myo 4 inositol yeast specific | cytosol | - | THOM_0378-t26_1-p1 or THOM_3110-t26_1-p1 | -
DASYN_SC: CDP Diacylglycerol synthetase  yeast specific | CTP + H+ + 0.01 Phosphatidate yeast specific → 0.01 CDPdiacylglycerol yeast specific + Diphosphate | cytosol | - | THOM_2447-t26_1-p1 | -
PIN4K_SC: Phosphatidylinositol 4 kinase  yeast specific | ATP + 0.01 Phosphatidyl 1D myo inositol yeast specific → ADP + H+ + 0.01 Phosphatidyl 1D myo 4 inositol yeast specific | cytosol | - | THOM_2126-t26_1-p1 or THOM_2542-t26_1-p1 | -